Tropane, piperidine and pyridine alkaloid biosynthesis in Salmonella enterica subsp. enterica serovar Typhi str. CT18
Subsystem of Path2Models BMID000000141741, a genome-scale metabolic model of Salmonella enterica subsp. enterica serovar Typhi str. CT18. It holds 3 reactions and 7 genes.
The model assigns no subsystems; reactions are grouped by the KEGG pathway of their KEGG reaction, so a group may be only a fragment of its pathway. Arrows are two-way because the pipeline did not curate directions.

1. L-lysine carboxy-lyase (cadaverine-forming) (MNXR3346_i), EC 4.1.1.18
   H(+) + L-lysinium(1+) <-> CO(2) + cadaverine  (intracellular)
   Genes: STY0259 or STY2806

2. L-Phenylalanine:2-oxoglutarate aminotransferase (MNXR32168_i), EC 2.6.1.1, 2.6.1.24, 2.6.1.42, 2.6.1.5, 2.6.1.57, 2.6.1.58, 2.6.1.60, 2.6.1.7, 2.6.1.9
   2-oxoglutarate + L-phenylalanine <-> keto-phenylpyruvate + L-glutamate  (intracellular)
   Genes: STY4444 or STY2282 or STY1000 or MetaCyc_GH9O_2512_MONOMER or MetaCyc_GH9O_5222_MONOMER

3. L-phenylalanine:pyruvate aminotransferase (MNXR8072_i), EC 2.6.1.58
   pyruvate + L-phenylalanine <-> keto-phenylpyruvate + L-alanine zwitterion  (intracellular)
   Genes: STY1000 or STY2282 or STY4444